peptidoglycan recycling I in an organism or community that the file does not name
Subsystem of Rectum.out.p_ctg.gfa.seq.fa.len.circular.fa.192 (ParkinsonLab/ChickenGIT_modeling), a genome-scale metabolic model of an organism or community that the file does not name. It holds 4 reactions and 3 genes.

- Phosphoenolpyruvate + UDP-N-acetylglucosamine => Phosphate + UDP-N-acetylglucosamine enolpyruvate in the cytosol. Phosphoenolpyruvate:UDP-N-acetyl-D-glucosamine 1-carboxyvinyl-transferase (EC 2.5.1.7), encoded by Rectum_out_p_ctg_gfa_seq_fa_len_circular_12076_13314.
- H+ + NADH + UDP-N-acetylglucosamine enolpyruvate => NAD + UDP-MurNAc in the cytosol. UDP-N-acetylmuramate:NADP+ oxidoreductase (EC 1.3.1.98, 1.1.1.158), encoded by Rectum_out_p_ctg_gfa_seq_fa_len_circular_560508_561404.
- H+ + NADPH + UDP-N-acetylglucosamine enolpyruvate => NADP + UDP-MurNAc in the cytosol. UDP-N-acetylmuramate:NADP+ oxidoreductase (EC 1.3.1.98, 1.1.1.158), encoded by Rectum_out_p_ctg_gfa_seq_fa_len_circular_560508_561404.
- D-Glucosamine1-phosphate <=> D-Glucosamine phosphate in the cytosol. D-Glucosamine 1-phosphate 1,6-phosphomutase (EC 5.4.2.10), encoded by Rectum_out_p_ctg_gfa_seq_fa_len_circular_558013_559350.

Genes: Rectum_out_p_ctg_gfa_seq_fa_len_circular_12076_13314, Rectum_out_p_ctg_gfa_seq_fa_len_circular_558013_559350, Rectum_out_p_ctg_gfa_seq_fa_len_circular_560508_561404